# Riboflavin metabolism - Mycoplasma mycoides subsp. mycoides SC PG1
KEGG pathway mmy00740
Organism: Mycoplasma mycoides subsp. mycoides SC PG1 (Prokaryotes > Bacteria > Mycoplasmatota > Mycoplasma)
Genes are placed on KEGG's reference pathway by orthology. The organism may not use every step.
Class: Metabolism > Metabolism of cofactors and vitamins

Reactions
- 5-Amino-6-(5'-phospho-D-ribitylamino)uracil => 5-Amino-6-(1-D-ribitylamino)uracil. 5-Amino-6-(5'-phospho-D-ribitylamino)uracil + H2O <=> 5-Amino-6-(1-D-ribitylamino)uracil + Orthophosphate (R07280, EC 3.1.3.104). Catalysed by 5-amino-6-(5-phospho-D-ribitylamino)uracil phosphatase: MSC_0824, MSC_0241.
- Riboflavin => FMN. ATP + Riboflavin <=> ADP + FMN (R00549, EC 2.7.1.26). Catalysed by riboflavin kinase / FMN adenylyltransferase: ribC_ribF (MSC_0106), ribF (MSC_0337).
- FMN => FAD. ATP + FMN <=> Diphosphate + FAD (R00161, EC 2.7.7.2). Catalysed by riboflavin kinase / FMN adenylyltransferase: ribC_ribF, ribF.
